# Citrate cycle (TCA cycle) - Pedobacter sp. PACM 27299
KEGG pathway pep00020
Organism: Pedobacter sp. PACM 27299 (Prokaryotes > Bacteria > Bacteroidota > Pedobacter)
The steps and any description are KEGG's general ones. This genome's genes are matched to them by orthology.
Class: Metabolism > Carbohydrate metabolism

Citrate cycle (TCA cycle, Krebs cycle) (module M00009, complete in this genome)
1. Acetyl-CoA + Oxaloacetate <=> Citrate. Citrate + CoA <=> Acetyl-CoA + H2O + Oxaloacetate (R00351, EC 2.3.3.1). Catalysed by citrate synthase: gltA (AQ505_10390).
2. Citrate <=> Isocitrate. Citrate <=> cis-Aconitate + H2O (R01325, EC 4.2.1.3). Catalysed by aconitate hydratase: AQ505_23370. Then: Isocitrate <=> cis-Aconitate + H2O (R01900, EC 4.2.1.3). Catalysed by aconitate hydratase: AQ505_23370. Alternatively: Citrate <=> Isocitrate (R01324, EC 4.2.1.3). Catalysed by aconitate hydratase: AQ505_23370.
3. Isocitrate => 2-Oxoglutarate. Isocitrate + NADP+ <=> Oxalosuccinate + NADPH + H+ (R01899, EC 1.1.1.42). Catalysed by isocitrate dehydrogenase: AQ505_06015, AQ505_17180. Then: Oxalosuccinate <=> 2-Oxoglutarate + CO2 (R00268, EC 1.1.1.42). Catalysed by isocitrate dehydrogenase: AQ505_06015, AQ505_17180. Alternatively: Isocitrate + NADP+ <=> 2-Oxoglutarate + CO2 + NADPH + H+ (R00267, EC 1.1.1.42). Catalysed by isocitrate dehydrogenase: AQ505_06015, AQ505_17180.
4. 2-Oxoglutarate + Enzyme N6-(lipoyl)lysine => [Dihydrolipoyllysine-residue succinyltransferase] S-succinyldihydrolipoyllysine. 2-Oxoglutarate + Thiamin diphosphate <=> 3-Carboxy-1-hydroxypropyl-ThPP + CO2 (R00621, EC 1.2.4.2). Catalysed by 2-oxoglutarate dehydrogenase E1 component: AQ505_02930. Then: 3-Carboxy-1-hydroxypropyl-ThPP + Enzyme N6-(lipoyl)lysine <=> [Dihydrolipoyllysine-residue succinyltransferase] S-succinyldihydrolipoyllysine + Thiamin diphosphate (R03316, EC 1.2.4.2). Catalysed by 2-oxoglutarate dehydrogenase E1 component: AQ505_02930. Alternatively: 2-Oxoglutarate + Enzyme N6-(lipoyl)lysine <=> [Dihydrolipoyllysine-residue succinyltransferase] S-succinyldihydrolipoyllysine + CO2 (R01700, EC 1.2.4.2). Catalysed by 2-oxoglutarate dehydrogenase E1 component: AQ505_02930.
5. [Dihydrolipoyllysine-residue succinyltransferase] S-succinyldihydrolipoyllysine <=> Succinyl-CoA + Enzyme N6-(dihydrolipoyl)lysine. Succinyl-CoA + Enzyme N6-(dihydrolipoyl)lysine <=> CoA + [Dihydrolipoyllysine-residue succinyltransferase] S-succinyldihydrolipoyllysine (R02570, EC 2.3.1.61). Catalysed by 2-oxoglutarate dehydrogenase E2 component (dihydrolipoamide succinyltransferase): AQ505_02935, AQ505_09235.
6. Enzyme N6-(dihydrolipoyl)lysine <=> Enzyme N6-(lipoyl)lysine. Enzyme N6-(dihydrolipoyl)lysine + NAD+ <=> Enzyme N6-(lipoyl)lysine + NADH + H+ (R07618, EC 1.8.1.4). Catalysed by dihydrolipoyl dehydrogenase: AQ505_06300, AQ505_02955.
7. Succinyl-CoA <=> Succinate. ATP + Succinate + CoA <=> ADP + Orthophosphate + Succinyl-CoA (R00405, EC 6.2.1.5). Catalysed by succinyl-CoA synthetase alpha subunit: AQ505_23315; succinyl-CoA synthetase beta subunit: sucC (AQ505_06235). Alternatively: Succinyl-CoA + Acetate <=> Acetyl-CoA + Succinate (R10343, EC 2.8.3.18). Catalysed by succinyl-CoA:acetate CoA-transferase: AQ505_13535.
8. Succinate <=> Fumarate. Quinone + Succinate <=> Hydroquinone + Fumarate (R02164, EC 1.3.5.1). Catalysed by succinate dehydrogenase flavoprotein subunit: sdhA (AQ505_05060), sdhA (AQ505_25025); succinate dehydrogenase iron-sulfur subunit: AQ505_05065, AQ505_25020; succinate dehydrogenase cytochrome b subunit: AQ505_05055, AQ505_25030.
9. Fumarate <=> (S)-Malate. (S)-Malate <=> Fumarate + H2O (R01082, EC 4.2.1.2). Catalysed by fumarate hydratase, class II: fumC (AQ505_25315).
10. (S)-Malate => Oxaloacetate. (S)-Malate + NAD+ <=> Oxaloacetate + NADH + H+ (R00342, EC 1.1.1.37). Catalysed by malate dehydrogenase: AQ505_22650. Alternatively: (S)-Malate + Quinone <=> Oxaloacetate + Hydroquinone (R00361, EC 1.1.5.4). Catalysed by malate dehydrogenase (quinone): AQ505_17580.

Pyruvate oxidation, pyruvate => acetyl-CoA (module M00307, complete in this genome)
1. Pyruvate + Thiamin diphosphate => 2-(alpha-Hydroxyethyl)thiamine diphosphate. Pyruvate + Thiamin diphosphate <=> 2-(alpha-Hydroxyethyl)thiamine diphosphate + CO2 (R00014, EC 1.2.4.1). Catalysed by pyruvate dehydrogenase E1 component subunit alpha: AQ505_25245; pyruvate dehydrogenase E1 component subunit beta: AQ505_01085.
2. 2-(alpha-Hydroxyethyl)thiamine diphosphate + Enzyme N6-(lipoyl)lysine <=> [Dihydrolipoyllysine-residue acetyltransferase] S-acetyldihydrolipoyllysine + Thiamin diphosphate (R03270, EC 1.2.4.1). Catalysed by pyruvate dehydrogenase E1 component subunit alpha: AQ505_25245; pyruvate dehydrogenase E1 component subunit beta: AQ505_01085.
3. [Dihydrolipoyllysine-residue acetyltransferase] S-acetyldihydrolipoyllysine <=> Acetyl-CoA + Enzyme N6-(dihydrolipoyl)lysine. Acetyl-CoA + Enzyme N6-(dihydrolipoyl)lysine <=> CoA + [Dihydrolipoyllysine-residue acetyltransferase] S-acetyldihydrolipoyllysine (R02569, EC 2.3.1.12). Catalysed by pyruvate dehydrogenase E2 component (dihydrolipoyllysine-residue acetyltransferase): AQ505_25240.
- Alternative to steps 1-3: Pyruvate => Acetyl-CoA. Pyruvate + CoA + NAD+ <=> Acetyl-CoA + CO2 + NADH + H+ (R00209, EC 1.2.1.104). Catalysed by pyruvate dehydrogenase E1 component subunit alpha: AQ505_25245; pyruvate dehydrogenase E1 component subunit beta: AQ505_01085; dihydrolipoyl dehydrogenase: AQ505_06300, AQ505_02955; pyruvate dehydrogenase E2 component (dihydrolipoyllysine-residue acetyltransferase): AQ505_25240.
4. Enzyme N6-(dihydrolipoyl)lysine <=> Enzyme N6-(lipoyl)lysine. Reaction R07618 (AQ505_06300, AQ505_02955), as in step 6 of module M00009.

Further reactions
- Oxaloacetate => Phosphoenolpyruvate. ATP + Oxaloacetate <=> ADP + Phosphoenolpyruvate + CO2 (R00341, EC 4.1.1.49). Catalysed by phosphoenolpyruvate carboxykinase (ATP): AQ505_01445, AQ505_17205.

Modules complete in this genome
- Citrate cycle, first carbon oxidation, oxaloacetate => 2-oxoglutarate (M00010)
- Citrate cycle, second carbon oxidation, 2-oxoglutarate => oxaloacetate (M00011)
- Gluconeogenesis, oxaloacetate => fructose-6P (M00003)
- Citrate cycle (TCA cycle, Krebs cycle) (M00009)
- Pyruvate oxidation, pyruvate => acetyl-CoA (M00307)
